Organism: Pseudomonas alcaliphila 34
Category: Metabolite Pathway / Metabolic
Propagated by homology from SMP0000854

Description
Beta-D-glucuronosides, D-glucuronate and D-fructuronate can be used as a source of carbon for E.coli. They are imported into E.coli's periplasmic space by membrane-associated protein (UidC/gusC), and are further imported into cytoplasm by hydrogen symporter. Beta-glucuronides undergoes hydrolysis by beta-D-glucuronidase to form D-glucuronate. D-glucuronate is isomerized by D-glucuronate isomerase to form D-fructuronate. D-fructuronate is further reduced to D-mannonate by D-mannonate oxidoreductase. D-mannonate dehydratase dehydrated to yield 2-dehydro-3-deoxy-D-gluconate. At this point, a common enzyme, 2-keto-3-deoxygluconokinase, phosphorylates 2-dehydro-3-deoxy-D-gluconate to yield 2-dehydro-3-deoxy-D-gluconate-6-phosphate. This product is then process by KHG/KDPG aldolase which in turn produces D-Glyceraldehyde 3-phosphate and Pyruvic Acid which then go into their respective sub pathways: glycolysis and pyruvate dehydrogenase. The pathway can also start from 3 other points: a hydrogen ion symporter (gluconate/fructuronate transporter GntP) of D-fructuronate, a hydrogen ion symporter (Hexuronate transporter) of aldehydo-D-galacturonate that spontaneously turns into D-tagaturonate. This compound can also be obtained by the reaction of aldehydo-L-galactonate with a NAD dependent l-galactonate oxidoreductase resulting in the release of NADH, hydrogen ion. Tagaturonate then undergoes an NADH-dependent reduction to D-altronate through an altronate oxidoreductase. D-altronate undergoes dehydration to yield 2-dehydro-3-deoxy-D-gluconate, the third and last point where the reaction can start from a hydrogen symporter of a 2-dehydro-3-deoy-D-gluconate.

Pathway: Hexuronide and Hexuronate Degradation (SMP0430294)